Lactobacillus fermentum strain 279 (Tjmoutinho/Lactobacillus): alpha-Linolenic acid metabolism
Organism: Limosilactobacillus fermentum
3 reactions and 1 gene.
The model file names no subsystems; reactions are grouped by the subsystem or pathway that their identifiers have in BiGG, VMH, KEGG or MetaCyc, so a group may be only a fragment of its pathway.

reaction | equation | compartment | EC | gene rule | PMID
rxn07680 | NAD + 3-Hydroxy-OPC8-CoA <=> NADH + H+ + 3-Oxo-OPC8-CoA | cytosol | 1.1.1.211, 1.1.1.35 | 1613_._165_._peg_._1028 | -
rxn07688 | NAD + 3-Hydroxy-OPC4-CoA <=> NADH + H+ + 3-Oxo-OPC4-CoA | cytosol | 1.1.1.211, 1.1.1.35 | 1613_._165_._peg_._1028 | -
rxn07684 | NAD + 3-Hydroxy-OPC6-CoA <=> NADH + H+ + 3-Oxo-OPC6-CoA | cytosol | 1.1.1.211, 1.1.1.35 | 1613_._165_._peg_._1028 | -